L-phenylalanine biosynthesis II in an organism or community that the file does not name
Subsystem of Mada106 (Talon-Jost/SynCom), a genome-scale metabolic model of an organism or community that the file does not name. It holds 3 reactions and 2 genes.

1. L-arogenate hydro-lyase (decarboxylating; L-phenylalanine-forming), EC 4.2.1.51
   H+ + Pretyrosine => H2O + CO2 + L-Phenylalanine  (cytosol)
   Genes: gnl_DSMZ_unitig_0_quiver_consensus_57129_56209

2. Chorismate pyruvatemutase, EC 5.4.99.5
   Chorismate => Prephenate  (cytosol)
   Genes: gnl_DSMZ_unitig_0_quiver_consensus_57129_56212

3. prephenate hydro-lyase (decarboxylating; phenylpyruvate-forming), EC 4.2.1.51
   H+ + Prephenate => H2O + CO2 + Phenylpyruvate  (cytosol)
   Genes: gnl_DSMZ_unitig_0_quiver_consensus_57129_56209